AGORA2 Escherichia coli FVEC1412: Reactions with no subsystem
Organism: Escherichia coli FVEC1412
41 reactions and 19 genes.

reaction | equation | compartment | EC | gene rule | PMID
ATP synthase (four protons for one ATP), periplasmatic | ADP [cytosol] + 4 H+ [periplasm] + phosphate [cytosol] → ATP [cytosol] + H2O [cytosol] + 3 H+ [cytosol] | several | - | - | -
cytochrome oxidase bd (ubiquinol-8: 2 protons), periplasmatic | 2 H+ [cytosol] + 0.5 O2 [cytosol] + Ubiquinol-8 [cytosol] → H2O [cytosol] + 2 H+ [periplasm] + Ubiquinone-8 [cytosol] | several | - | - | -
formate dehydrogenase (quinone-8: 2 protons), periplasmatic | Formate [cytosol] + 3 H+ [cytosol] + Ubiquinone-8 [cytosol] → CO2 [cytosol] + 2 H+ [periplasm] + Ubiquinol-8 [cytosol] | several | - | - | -
FMNH2-dependent monooxygenase | Reduced FMN + Isethionic acid + O2 → FMN + glycolaldehyde + H2O + H+ + Sulfite | cytosol | 1.14.14.5 | WP_000055959.1 or ECGG_RS16505 | -
FMNH2-dependent monooxygenase (methanesulfonate) | Reduced FMN + methanesulfonate + O2 → formaldehyde + FMN + H2O + H+ + Sulfite | cytosol | 1.14.14.34, 1.14.14.5, 1.14.14. | WP_000055959.1 or ECGG_RS16505 | -
FMNH2-dependent monooxygenase (ethanesulfonate) | ethanesulfonate + Reduced FMN + O2 → Acetaldehyde + FMN + H2O + H+ + Sulfite | cytosol | - | WP_000055959.1 or ECGG_RS16505 | -
FMNH2-dependent monooxygenase (butanesulfonate) | butanesulfonate + Reduced FMN + O2 → Butanal + FMN + H2O + H+ + Sulfite | cytosol | 1.14.14.5 | WP_000055959.1 or ECGG_RS16505 | -
FMN-dependent monooxygenase (hexanesulfonate) | Reduced FMN + hexanesulfonate + O2 → FMN + H2O + H+ + hexanal + Sulfite | cytosol | - | ECGG_RS16505 or WP_000055959.1 | -
FMNH2-dependent monooxygenase (sulfoacetate) | Reduced FMN + O2 + sulfoacetate → FMN + glyoxylate + H2O + H+ + Sulfite | cytosol | - | ECGG_RS16505 or WP_000055959.1 | -
Fe2 NAD oxidoreductase | 2 Fe2+ + H+ + NAD+ ⇌ 2 Fe3+ + NADH | cytosol | - | ECGG_RS17130 | -
bio1 | 0.0030965 10-Formyltetrahydrofolate + 0.0030965 2-Demethylmenaquinone 8 + 0.0030965 5-Methyltetrahydrofolate + 0.0030965 acyl carrier protein + 0.025011 Peptidoglycan polymer (n subunits) + 0.0030965 Adenosylcobalamin + 0.42793 L-alanine + 0.0030965 S-Adenosyl-L-methionine + 0.2467 L-arginine + 0.20083 L-asparagine + 0.20083 L-aspartate + 40.1102 ATP + 0.0030965 calcium(2+) + 0.0030965 Chloride + 0.010648 cardiolipin (tetraoctadecanoyl, n-C18:0) + 0.010648 cardiolipin (14-methyl-hexadecanoyl, anteiso-C17) + 0.010648 cardiolipin (15-methyl-hexadecanoyl, iso-C17) + 0.0030965 CoA + 0.0030965 Co2+ + 0.025011 core oligosaccharide lipid A + 0.084104 CTP + 0.0030965 Cu2+ + 0.076147 L-cysteine + 0.015668 dATP + 0.016373 dCTP + 0.016373 dGTP + DNA replication + 0.02504 dTDP-L-rhamnose + 0.015668 dTTP + 0.0030965 FAD + 0.0030965 Fe2+ + 0.0030965 Fe3+ + 0.21909 L-glutamine + 0.21909 L-glutamate + 0.50987 Glycine + 0.0030965 Reduced glutathione + 0.13541 GTP + 35.5403 H2O + 0.079264 L-histidine + 0.2418 L-isoleucine + 0.0030965 potassium + 0.02504 KDO(2)-lipid IV(A) with laurate + 0.37539 L-leucine + 0.28544 L-lysine + 0.1278 L-methionine + 0.0030965 magnesium + 0.0030965 Mn2+ + 0.0030965 Menaquinone 8 + 0.0030965 NAD+ + 0.0030965 NADP+ + 0.010648 phosphatidylethanolamine (dioctadecanoyl, n-C18:0) + 0.010648 Phosphatidylethanolamine (14-methyl-hexadecanoyl, anteiso-C17) + 0.010648 Phosphatidylethanolamine (15-methyl-hexadecanoyl, iso-C17) + 0.010648 Phosphatidylglycerol (dioctadecanoyl, n-C18:0) + 0.010648 Phosphatidylglycerol (14-methyl-hexadecanoyl, anteiso-C17) + 0.010648 Phosphatidylglycerol (15-methyl-hexadecanoyl, iso-C17) + 0.15452 L-phenylalanine + 0.0030965 Protoheme + 0.18435 L-proline + Protein biosynthesis + 0.0030965 Putrescine + 0.0030965 Pyridoxal 5-phosphate + 0.0030965 Ubiquinone-8 + 0.0030965 Riboflavin + RNA transcription + 0.17946 L-serine + 0.0030965 Siroheme + 0.0030965 sulfate + 0.0030965 Spermidine + 0.0030965 5,6,7,8-Tetrahydrofolate + 0.0030965 Thiamine diphosphate + 0.21107 L-threonine + 0.047202 L-tryptophan + 0.12068 L-tyrosine + 0.025011 Undecaprenyl diphosphate + 0.090832 UTP + 0.35223 L-valine + 0.0030965 Zinc → 0.025011 Peptidoglycan polymer (n-1 subunits) + 40 ADP + 0.0030965 apoprotein + Produced biomass + 0.0030965 Cobinamide + 0.0030965 5,6-Dimethylbenzimidazole + 40 H+ + 39.9969 phosphate + 0.4846 Diphosphate | cytosol | - | - | -
flavin reductase (NAD) | H+ + NADH + Riboflavin → NAD+ + Reduced riboflavin | cytosol | 1.5.1.36, 1.5.1.41 | ECGG_RS18930 | -
frdo | Reduced ferredoxin + NADP+ → Oxidized ferredoxin + H+ + NADPH | cytosol | 1.18.1.2 | ECGG_RS00620 or WP_001287010.1 or WP_000796330.1 | -
hydrogen:ferredoxin oxidoreductase | Reduced ferredoxin → Oxidized ferredoxin + Hydrogen | cytosol | 1.12.7.2 | - | -
hydrogenase (ubiquinone-8: 2 protons), periplasmatic | Hydrogen [cytosol] + 2 H+ [cytosol] + Ubiquinone-8 [cytosol] → 2 H+ [periplasm] + Ubiquinol-8 [cytosol] | several | - | - | -
Hydrogenase (menaquinone8: 2 protons), periplasmatic | Hydrogen [cytosol] + 2 H+ [cytosol] + Menaquinone 8 [cytosol] → 2 H+ [periplasm] + Menaquinol 8 [cytosol] | several | - | - | -
Cytochrome oxidase, proton pump (Menaquinol), periplasmatic | 4 H+ [cytosol] + Menaquinol 8 [cytosol] + 0.5 O2 [cytosol] → H2O [cytosol] + 4 H+ [periplasm] + Menaquinone 8 [cytosol] | several | - | - | -
NADH dehydrogenase (menaquinone-8 & 0 protons) | H+ + Menaquinone 8 + NADH → Menaquinol 8 + NAD+ | cytosol | 1.6.5.3 | WP_000211045.1 or ECGG_RS15765 | -
cytochrome oxidase bd (menaquinol-8: 2 protons), periplasmatic | 2 H+ [cytosol] + Menaquinol 8 [cytosol] + 0.5 O2 [cytosol] → H2O [cytosol] + 2 H+ [periplasm] + Menaquinone 8 [cytosol] | several | - | - | -
Dimethyl sulfoxide reductase (Menaquinol 8) | Dimethyl sulfoxide + Menaquinol 8 → Dimethyl sulfide + H2O + Menaquinone 8 | cytosol | 1.8.5.3 | ECGG_RS16695 and ECGG_RS16690 and unknown gene | -
Dimethyl sulfoxide reductase (Menaquinol), periplasmatic | Dimethyl sulfoxide [periplasm] + Menaquinol 8 [cytosol] → Dimethyl sulfide [periplasm] + H2O [periplasm] + Menaquinone 8 [cytosol] | several | - | - | -
Ammonia-forming cytochrome c nitrite reductase, periplasmic (Menaquinol), periplasmatic | 2 H+ [periplasm] + 3 Menaquinol 8 [cytosol] + Nitrite [periplasm] → 2 H2O [periplasm] + 3 Menaquinone 8 [cytosol] + Ammonium [periplasm] | several | - | - | -
Nitrate reductase (Menaquinol-8), periplasmatic | 2 H+ [cytosol] + Menaquinol 8 [cytosol] + Nitrate [cytosol] → H2O [cytosol] + 2 H+ [periplasm] + Menaquinone 8 [cytosol] + Nitrite [cytosol] | several | - | - | -
nitrite Reductase (NADH) | 5 H+ + 3 NADH + Nitrite → 2 H2O + 3 NAD+ + Ammonium | cytosol | 1.7.1.15 | 656380.3.4430_50.peg | -
Nitrite reductase (NADP) | 5 H+ + 3 NADPH + Nitrite → 2 H2O + 3 NADP+ + Ammonium | cytosol | 1.7.1.4 | 656380.3.4430_50.peg | -
Cytochrome c nitrite reductase | 6 Ferricytochrome c + 2 H2O + Ammonium ⇌ 6 Ferrocytochrome C + 8 H+ + Nitrite | cytosol | 1.7.2.2 | ECGG_RS26780 or ECGG_RS23515 | -
Respiratory nitrate reductase, periplasmic (Menaquinol), periplasmatic | Menaquinol 8 [cytosol] + Nitrate [periplasm] → H2O [periplasm] + Menaquinone 8 [cytosol] + Nitrite [periplasm] | several | - | - | -
Ammonia-forming cytochrome c nitrite reductase, periplasmic (Ubiquinol), periplasmatic | 2 H+ [periplasm] + Nitrite [periplasm] + 3 Ubiquinol-8 [cytosol] → 2 H2O [periplasm] + Ammonium [periplasm] + 3 Ubiquinone-8 [cytosol] | several | - | - | -
Trimethylamine N-oxide reductase (menaquinol 8) | H+ + Menaquinol 8 + Trimethylamine N-oxide → H2O + Menaquinone 8 + trimethylamine | cytosol | 1.6.6.9 | ECGG_RS16690 and unknown gene and ECGG_RS16695 | -
Trimethylamine N-oxide reductase menaquinol 8 (extracellular) irreversible, periplasmatic | H+ [periplasm] + Menaquinol 8 [cytosol] + Trimethylamine N-oxide [periplasm] → H2O [periplasm] + Menaquinone 8 [cytosol] + trimethylamine [periplasm] | several | - | - | -
Trimethylamine N-oxide reductase demethylmenaquinol 8 (extracellular), periplasmatic | 2-Demethylmenaquinol 8 [cytosol] + H+ [periplasm] + Trimethylamine N-oxide [periplasm] ⇌ 2-Demethylmenaquinone 8 [cytosol] + H2O [periplasm] + trimethylamine [periplasm] | several | - | - | -
Hydrogenase (Demethylmenaquinone-8: 2 protons) | 2-Demethylmenaquinone 8 + Hydrogen → 2-Demethylmenaquinol 8 | cytosol | 1.12.99.6 | (ECGG_RS05240 or ECGG_RS16350) and (ECGG_RS05225 or ECGG_RS16355) | -
Dimethyl sulfoxide reductase (Demethylmenaquinol 8) | 2-Demethylmenaquinol 8 + Dimethyl sulfoxide → 2-Demethylmenaquinone 8 + Dimethyl sulfide + H2O | cytosol | 1.8.5.3 | ECGG_RS16695 and unknown gene and ECGG_RS16690 | -
NADH dehydrogenase (demethylmenaquinone-8 & 0 protons) | 2-Demethylmenaquinone 8 + H+ + NADH → 2-Demethylmenaquinol 8 + NAD+ | cytosol | 1.6.5.3 | ECGG_RS15765 or WP_000211045.1 | -
Dimethyl sulfoxide reductase (2-demethylmenaquinone), periplasmatic | 2-Demethylmenaquinol 8 [cytosol] + Dimethyl sulfoxide [periplasm] → 2-Demethylmenaquinone 8 [cytosol] + Dimethyl sulfide [periplasm] + H2O [periplasm] | several | - | - | -
Trimethylamine N-oxide reductase (demethylmenaquinol 8) | 2-Demethylmenaquinol 8 + H+ + Trimethylamine N-oxide → 2-Demethylmenaquinone 8 + H2O + trimethylamine | cytosol | 1.6.6.9 | ECGG_RS16695 and ECGG_RS16690 and unknown gene | -
NADH dehydrogenase (ubiquinone-8 ) | H+ + NADH + Ubiquinone-8 → NAD+ + Ubiquinol-8 | cytosol | 1.6.5.3 | ECGG_RS15765 or WP_000211045.1 | -
NADH dehydrogenase (ubiquinone-8 & 3.5 protons), periplasmatic | 4.5 H+ [cytosol] + NADH [cytosol] + Ubiquinone-8 [cytosol] → 3.5 H+ [periplasm] + NAD+ [cytosol] + Ubiquinol-8 [cytosol] | several | - | - | -
Nitrate reductase (Ubiquinol-8), periplasmatic | 2 H+ [cytosol] + Nitrate [cytosol] + Ubiquinol-8 [cytosol] → H2O [cytosol] + 2 H+ [periplasm] + Nitrite [cytosol] + Ubiquinone-8 [cytosol] | several | - | - | -
Respiratory nitrate reductase, periplasmic (Ubiquinol), periplasmatic | Nitrate [periplasm] + Ubiquinol-8 [cytosol] → H2O [periplasm] + Nitrite [periplasm] + Ubiquinone-8 [cytosol] | several | - | - | -
sn-glycerol 3-phosphate:quinone oxidoreductase | Glycerol 3-phosphate + Chinone ⇌ Dihydroxyacetone phosphate + Hydroquinone | cytosol | - | WP_000448129.1 | -

Genes: ECGG_RS16695, ECGG_RS16690, WP_000055959.1, ECGG_RS16505, ECGG_RS17130, ECGG_RS18930, ECGG_RS00620, WP_001287010.1, WP_000796330.1, ECGG_RS05240, ECGG_RS16350, ECGG_RS05225, ECGG_RS16355, WP_000211045.1, ECGG_RS15765, 656380.3.4430_50.peg, ECGG_RS26780, ECGG_RS23515, WP_000448129.1